One subsystem of AGORA2 Escherichia coli P0302308 1, a genome-scale metabolic model of Escherichia coli P0302308 1, version 2.01: 11 reactions and 12 genes.

1. galactonate dehydratase, EC 4.2.1.6
   D-Galactonate => 2-Dehydro-3-deoxy-D-galactonate + H2O  (cytosol)
   Genes: ECP03023081_RS06900

2. 2-dehydro-3-deoxygalactonokinase, EC 2.7.1.58
   2-Dehydro-3-deoxy-D-galactonate + ATP => 2-Dehydro-3-deoxy-D-galactonate 6-phosphate + ADP + H+  (cytosol)
   Genes: ECP03023081_RS06910

3. 2-dehydro-3-deoxy-6-phosphogalactonate aldolase, EC 4.1.2.21
   2-Dehydro-3-deoxy-D-galactonate 6-phosphate <=> Glyceraldehyde 3-phosphate + Pyruvate  (cytosol)
   Genes: ECP03023081_RS06905

4. Tagatose-bisphosphate aldolase, EC 4.1.2.40
   D-Tagatose 1,6-biphosphate <=> Dihydroxyacetone phosphate + Glyceraldehyde 3-phosphate  (cytosol)
   Genes: ECP03023081_RS20595

5. Galactitol-1-phosphate dehydrogenase, EC 1.1.1.251
   Galactitol 1-phosphate + NAD+ <=> H+ + NADH + D-Tagatose 6-phosphate  (cytosol)
   Genes: ECP03023081_RS14945

6. b-galactosidase, EC 3.2.1.23
   H2O + Lactose => D-Galactose + D-glucose  (cytosol)
   Genes: ECP03023081_RS04680

7. Galactokinase, EC 2.7.1.6
   ATP + D-Galactose => ADP + D-galactopyranose 1-phosphate + H+  (cytosol)
   Genes: ECP03023081_RS07620

8. Galactose-1-Phosphate Uridylyltransferase, EC 2.7.7.10, 2.7.7.64
   D-galactopyranose 1-phosphate + H+ + UTP <=> Diphosphate + UDP-D-galactose(2-)  (cytosol)
   Genes: ECP03023081_RS07625

9. UDPglucose 4-Epimerase, EC 5.1.3.2
   UDPglucose <=> UDP-D-galactose(2-)  (cytosol)
   Genes: ECP03023081_RS14720 or ECP03023081_RS07630

10. UDPglucose-Hexose-1-Phosphate Uridylyltransferase, EC 2.7.7.12
   D-galactopyranose 1-phosphate + UDPglucose <=> D-Glucose 1-phosphate + UDP-D-galactose(2-)  (cytosol)

11. UTP-Glucose-1-Phosphate Uridylyltransferase, EC 2.7.7.9
   D-Glucose 1-phosphate + H+ + UTP <=> Diphosphate + UDPglucose  (cytosol)
   Genes: ECP03023081_RS10605 or ECP03023081_RS14715

Subsystem: Galactose metabolism